Reactions with no subsystem in Lactiplantibacillus plantarum (part 1 of 2)
Subsystem of Lactobacillus plantarum strain RI-266 (Tjmoutinho/Lactobacillus), a genome-scale metabolic model of Lactiplantibacillus plantarum. It holds 289 reactions and 254 genes.

reaction | equation | compartment | EC | gene rule | PMID
N-Acyl-L-aspartate amidohydrolase | H2O + N-Acyl-L-aspartate <=> L-Aspartate + Carboxylic acid | cytosol | 3.5.1.15 | 1590_._371_._peg_._587 | -
aminopeptidase | H2O + gly-asp-L <=> Glycine + L-Aspartate | cytosol | 3.4.13.18 | 1590_._371_._peg_._1221 or 1590_._371_._peg_._2572 | -
Gly-Phe aminopeptidase | H2O + Gly-Phe <=> Glycine + L-Phenylalanine | cytosol | 3.4.11.2 | 1590_._371_._peg_._1221 or 1590_._371_._peg_._2572 | -
aminopeptidase | H2O + L-alanylglycine <=> Glycine + L-Alanine | cytosol | 3.4.13.18 | 1590_._371_._peg_._1221 or 1590_._371_._peg_._2572 | -
Gly-Try aminopeptidase | H2O + Gly-Tyr <=> Glycine + L-Tyrosine | cytosol | 3.4.11.2 | 1590_._371_._peg_._1221 or 1590_._371_._peg_._2572 | -
aminopeptidase | H2O + Gly-Gln <=> Glycine + L-Glutamine | cytosol | 3.4.13.18 | 1590_._371_._peg_._1221 or 1590_._371_._peg_._2572 | -
Gly-Cys aminopeptidase | H2O + Gly-Cys <=> Glycine + L-Cysteine | cytosol | 3.4.11.2 | 1590_._371_._peg_._1221 or 1590_._371_._peg_._2572 | -
methionyl aminopeptidase | H2O + gly-glu-L <=> L-Glutamate + Glycine | cytosol | - | 1590_._371_._peg_._1221 or 1590_._371_._peg_._2572 | -
10-Formyltetrahydrofolate:L-glutamate ligase (ADP-forming) | ATP + L-Glutamate + 10-Formyltetrahydrofolate => ADP + Phosphate + H+ + 10-Formyl-THF-L-glutamate | cytosol | 6.3.2.12, 6.3.2.17 | (1590_._371_._peg_._3149 or 1590_._371_._peg_._780) and (1590_._371_._peg_._3149 or 1590_._371_._peg_._780) | -
methionyl aminopeptidase | H2O + ala-L-glu-L <=> L-Glutamate + L-Alanine | cytosol | - | 1590_._371_._peg_._1221 or 1590_._371_._peg_._2572 | -
4-Hydroxy-L-glutamate:2-oxoglutarate aminotransferase | 2-Oxoglutarate + 4-Hydroxy-L-glutamate <=> L-Glutamate + 4-Hydroxy-2-oxoglutarate | cytosol | 2.6.1.23 | 1590_._371_._peg_._1532 or 1590_._371_._peg_._173 or 1590_._371_._peg_._2249 or 1590_._371_._peg_._2250 or 1590_._371_._peg_._2439 or 1590_._371_._peg_._3040 or 1590_._371_._peg_._3042 | -
ATP:L-glutamate 1-phosphotransferase | ATP + L-Glutamate + H+ <=> ADP + L-Glutamyl 1-phosphate | cytosol | 2.7.2.13 | 1590_._371_._peg_._99 | -
GramPositiveBiomass auto biomass | 41.2914 ATP + 0.00793966 NAD + 0.00793966 NADP + 0.00793966 CoA + 0.00793966 FAD + 0.00793966 Pyridoxal phosphate + 0.00793966 S-Adenosyl-L-methionine + 0.261005 L-Glutamate + 0.00793966 Heme + 0.00793966 Mn2+ + 0.409331 Glycine + 0.00793966 Zn2+ + 0.267561 L-Alanine + 0.0424026 GTP + 0.323695 L-Lysine + 0.148326 L-Aspartate + 0.00793966 GSH + 0.00793966 Sulfate + 0.193398 L-Arginine + 0.0261242 CTP + 0.261005 L-Glutamine + 0.216753 L-Serine + 0.00793966 TPP + 0.00793966 Cu2+ + 0.113498 L-Methionine + 0.0282247 UTP + 0.00793966 Ca2+ + 0.0544956 L-Tryptophan + 0.176189 L-Phenylalanine + 41.257 H+ + 0.11104 L-Tyrosine + 0.056954 L-Cysteine + 0.00793966 Tetrahydrofolate + 0.00793966 Cl- + 0.34746 L-Leucine + 0.0149909 dATP + 0.00793966 Putrescine + 0.0819482 L-Histidine + 0.161028 L-Proline + 0.148326 L-Asparagine + 0.00793966 Co2+ + 0.307716 L-Valine + 0.186842 L-Threonine + 0.00793966 Calomide + 0.00793966 10-Formyltetrahydrofolate + 0.00793966 K+ + 0.00793966 Riboflavin + 0.0118841 dGTP + 0.00793966 Mg + 0.00793966 Spermidine + 0.270429 L-Isoleucine + 0.00793966 5-Methyltetrahydrofolate + 0.0118841 dCTP + 0.0149909 TTP + 0.00793966 Siroheme + 0.00180606 Bactoprenyl diphosphate + 0.00793966 Fe2+ + 0.00793966 fe3 + 0.00180606 tcam + 0.00793966 ACP + 0.00793966 2-Demethylmenaquinone 8 + 0.00793966 Menaquinone 8 + 0.00858713 phosphatidylethanolamine dioctadecanoyl + 0.00858713 Phosphatidylglycerol dioctadecanoyl + 0.00793966 Ubiquinone-8 + 0.00180606 Peptidoglycan polymer (n subunits) + 0.00180606 glycerol teichoic acid (n=45), linked, unsubstituted + 0.00180606 glycerol teichoic acid (n=45), linked, D-ala substituted + 0.00180606 glycerol teichoic acid (n=45), linked, glucose substituted + 0.00858713 Diisoheptadecanoylphosphatidylethanolamine + 0.00858713 Dianteisoheptadecanoylphosphatidylethanolamine + 0.00858713 Diisoheptadecanoylphosphatidylglycerol + 0.00858713 Dianteisoheptadecanoylphosphatidylglycerol + 0.00180606 Stearoyllipoteichoic acid (n=24), linked, unsubstituted + 0.00180606 Isoheptadecanoyllipoteichoic acid (n=24), linked, unsubstituted + 0.00180606 Anteisoheptadecanoyllipoteichoic acid (n=24), linked, unsubstituted + 0.00180606 Stearoyllipoteichoic acid (n=24), linked, glucose substituted + 0.00180606 Isoheptadecanoyllipoteichoic acid (n=24), linked, glucose substituted + 0.00180606 Anteisoheptadecanoyllipoteichoic acid (n=24), linked, glucose substituted + 0.00180606 Stearoyllipoteichoic acid (n=24), linked, N-acetyl-D-glucosamine + 0.00180606 Isoheptadecanoyllipoteichoic acid (n=24), linked, N-acetyl-D-glucosamine + 0.00180606 Anteisoheptadecanoyllipoteichoic acid (n=24), linked, N-acetyl-D-glucosamine + 0.00180606 Stearoyllipoteichoic acid (n=24), linked, D-alanine substituted + 0.00180606 Isoheptadecanoyllipoteichoic acid (n=24), linked, D-alanine substituted + 0.00180606 Anteisoheptadecanoyllipoteichoic acid (n=24), linked, D-alanine substituted + 0.00858713 Stearoylcardiolipin (B. subtilis) + 0.00858713 Isoheptadecanoylcardiolipin (B. subtilis) + 0.00858713 Anteisoheptadecanoylcardiolipin (B. subtilis) + Protein biosynthesis + DNA replication + RNA transcription => 45.354 H2O + 41.257 ADP + 41.2491 Phosphate + 0.184896 PPi + 0.00793966 Dimethylbenzimidazole + 0.00793966 Cobinamide + Biomass + 0.00793966 apo-ACP + 0.00722423 Peptidoglycan polymer (n-1 subunits) | cytosol | - | - | -
Teichoic acid (glucose substituted) export | Prenol-45n teichoic acid-glucose substituted + Peptidoglycan polymer (n-1 subunits) <=> H+ + Undecaprenylphosphate + glycerol teichoic acid (n=45), linked, glucose substituted | cytosol | 3.6.3.40 | 1590_._371_._peg_._1098 and 1590_._371_._peg_._1099 | -
Teichoic acid (unsubstituted) export | Prenol-45n teichoic acid + Peptidoglycan polymer (n-1 subunits) <=> H+ + Undecaprenylphosphate + glycerol teichoic acid (n=45), linked, unsubstituted | cytosol | 3.6.3.40 | 1590_._371_._peg_._1098 and 1590_._371_._peg_._1099 | -
Teichoic acid (D-alanine substituted) export | Prenol-45n teichoic acid-alanine substituted + Peptidoglycan polymer (n-1 subunits) <=> H+ + Undecaprenylphosphate + glycerol teichoic acid (n=45), linked, D-ala substituted | cytosol | 3.6.3.40 | 1590_._371_._peg_._1098 and 1590_._371_._peg_._1099 | -
Peptidoglycan subunit synthesis | Undecaprenyl-diphospho-N-acetylmuramoyl--N-acetylglucosamine-L-ala-D-glu-meso-2-6-diaminopimeloyl-D-ala-D-ala + Peptidoglycan polymer (n-1 subunits) <=> Bactoprenyl diphosphate + Peptidoglycan polymer (n subunits) | cytosol | - | 1590_._371_._peg_._2427 or 1590_._371_._peg_._3045 | -
methionyl aminopeptidase | H2O + ala-L-Thr-L <=> L-Alanine + L-Threonine | cytosol | - | 1590_._371_._peg_._1221 or 1590_._371_._peg_._2572 | -
aminopeptidase | H2O + Ala-Gln <=> L-Alanine + L-Glutamine | cytosol | 3.4.13.18 | 1590_._371_._peg_._1221 or 1590_._371_._peg_._2572 | -
aminopeptidase | H2O + ala-L-asp-L <=> L-Alanine + L-Aspartate | cytosol | 3.4.13.18 | 1590_._371_._peg_._1221 or 1590_._371_._peg_._2572 | -
aminopeptidase | H2O + Ala-His <=> L-Alanine + L-Histidine | cytosol | 3.4.13.18 | 1590_._371_._peg_._1221 or 1590_._371_._peg_._2572 | -
methionyl aminopeptidase | H2O + H+ + met-L-ala-L <=> L-Alanine + L-Methionine | cytosol | - | 1590_._371_._peg_._1221 or 1590_._371_._peg_._2572 | -
aminopeptidase | H2O + Gly-Met <=> Glycine + L-Methionine | cytosol | 3.4.13.18 | 1590_._371_._peg_._1221 or 1590_._371_._peg_._2572 | -
Gly-Leu aminopeptidase | H2O + Gly-Leu <=> Glycine + L-Leucine | cytosol | 3.4.11.2 | 1590_._371_._peg_._1221 or 1590_._371_._peg_._2572 | -
Glycodeoxycholate amidohydrolase | H2O + Glycodeoxycholate <=> Glycine + Deoxycholate | cytosol | 3.5.1.24 | 1590_._371_._peg_._2783 | -
methionyl aminopeptidase | H2O + gly-asn-L <=> Glycine + L-Asparagine | cytosol | - | 1590_._371_._peg_._1221 or 1590_._371_._peg_._2572 | -
Taurodeoxycholate amidohydrolase | H2O + Taurodeoxycholate <=> Taurine + Deoxycholate | cytosol | 3.5.1.24 | 1590_._371_._peg_._2783 | -
L-Histidinol:NAD+ oxidoreductase | H2O + 2 NAD + L-Histidinol <=> 2 NADH + 3 H+ + L-Histidine | cytosol | 1.1.1.23 | 1590_._371_._peg_._627 | -
thiazole phosphate synthesis | ATP + L-Tyrosine + L-Cysteine + 1-deoxy-D-xylulose5-phosphate => H2O + CO2 + PPi + AMP + L-Alanine + 2 H+ + 4-Methyl-5--2-phosphoethyl-thiazole + 4-Hydroxy-benzylalcohol | cytosol | - | 1590_._371_._peg_._2044 | -
O-Succinyl-L-homoserine succinate-lyase (adding cysteine) | Succinate + H+ + Cystathionine <=> L-Cysteine + O-Succinyl-L-homoserine | cytosol | 2.5.1.48 | 1590_._371_._peg_._2213 | -
O-Acylcarnitine acylhydrolase | H2O + O-Acylcarnitine <=> Carboxylic acid + H+ + Carnitine | cytosol | 3.1.1.28 | 1590_._371_._peg_._2075 | -
rxn07056 | H2O + Amide <=> NH3 + Carboxylic acid | cytosol | 3.5.1.1, 3.5.1.12, 3.5.1.19 | 1590_._371_._peg_._1592 or 1590_._371_._peg_._1822 or 1590_._371_._peg_._3420 or 1590_._371_._peg_._616 | -
palmitoyl-lipoteichoic acid synthesis (n=24), linked, glucose substituted | 24 UDP-glucose + Palmitoyllipoteichoic acid (n=24), linked, unsubstituted <=> 24 UDP + Palmitoyllipoteichoic acid (n=24), linked, glucose substituted | cytosol | 2.4.1.52 | 1590_._371_._peg_._2961 or 1590_._371_._peg_._2966 or 1590_._371_._peg_._2967 or 1590_._371_._peg_._2968 | -
[Acyl-carrier-protein] acetyltransferase | CoA + Myristoyl-ACP <=> Myristoyl-CoA + ACP | cytosol | - | 1590_._371_._peg_._2501 | -
stearyl-ACP:[acyl-carrier-protein] transferase | CoA + H+ + Octodecanoyl-ACP <=> strcoa + ACP | cytosol | 2.3.1.3 | 1590_._371_._peg_._2501 | -
13-methyl-tetra-decanoyl-ACP:[acyl-carrier-protein] transferase | CoA + 2 H+ + 13-methyl-tetra-decanoyl-ACP <=> fa3coa + ACP | cytosol | 2.3.1.0 | 1590_._371_._peg_._2501 | -
2-methylbutanoyl-CoA:[acyl-carrier-protein] transferase | 2-Methylbutyryl-CoA + ACP <=> CoA + H+ + 2-methylbutyryl-ACP | cytosol | 2.3.1.0 | 1590_._371_._peg_._2501 | -
4-methyl-3-oxo-hexanoyl-ACP:malonyl-[acyl-carrier-protein] C-acyltransferase (decarboxylating) | Malonyl-acyl-carrierprotein- + 2-methylbutyryl-ACP => CO2 + ACP + 4-methyl-3-oxo-hexanoyl-ACP | cytosol | 2.3.1.0 | (1590_._371_._peg_._2503 or 1590_._371_._peg_._924) and 1590_._371_._peg_._2499 | -
2-methylpropionyl-CoA:[acyl-carrier-protein] transferase | Isobutyryl-CoA + ACP <=> CoA + H+ + isobutyryl-ACP | cytosol | 2.3.1.0 | 1590_._371_._peg_._2501 | -
2-methylpropionyl-ACP:malonyl-[acyl-carrier-protein] C-acyltransferase (decarboxylating) | Malonyl-acyl-carrierprotein- + isobutyryl-ACP => CO2 + ACP + 4-methyl-3-oxo-pentanoyl-ACP | cytosol | 2.3.1.0 | (1590_._371_._peg_._2503 or 1590_._371_._peg_._924) and 1590_._371_._peg_._2499 | -
14-methyl-hexa-decanoyl-ACP:[acyl-carrier-protein] transferase | CoA + 2 H+ + 14-methyl-hexa-decanoyl-ACP <=> fa12coa + ACP | cytosol | 2.3.1.0 | 1590_._371_._peg_._2501 | -
anteisoheptadecanoyl-glycerol-3-phosphate O-acyltransferase | Glycerol-3-phosphate + fa12coa => CoA + 1-anteisoheptadecanoyl-sn-glycerol 3-phosphate | cytosol | 2.3.1.15 | - | -
anteisoheptadecanoyl-1-acylglycerol-3-phosphate O-acyltransferase | fa12coa + 1-anteisoheptadecanoyl-sn-glycerol 3-phosphate => CoA + H+ + 1,2-dianteisoheptadecanoyl-sn-glycerol 3-phosphate | cytosol | 2.3.1.51 | - | -
anteisoheptadecanoyl-phosphatidate cytidylyltransferase | CTP + 1,2-dianteisoheptadecanoyl-sn-glycerol 3-phosphate <=> PPi + H+ + CDP-1,2-dianteisoheptadecanoylglycerol | cytosol | 2.7.7.41 | 1590_._371_._peg_._559 | -
anteisoheptadecanoyl-CDPdiacylglycerol:sn-glycerol-3-phosphate 3-phosphatidyltransferase | Glycerol-3-phosphate + CDP-1,2-dianteisoheptadecanoylglycerol <=> CMP + Dianteisoheptadecanoylphosphatidylglycerophosphate | cytosol | 2.7.8.5 | 1590_._371_._peg_._796 | -
anteisoheptadecanoyl-Phosphatidylglycerophosphate phosphohydrolase | H2O + Dianteisoheptadecanoylphosphatidylglycerophosphate => Phosphate + H+ + Dianteisoheptadecanoylphosphatidylglycerol | cytosol | 3.1.3.27 | - | -
anteisoheptadecanoyl-cardiolipin synthase | 2 Dianteisoheptadecanoylphosphatidylglycerol => Glycerol + Anteisoheptadecanoylcardiolipin (B. subtilis) | cytosol | - | - | -
Glycerophosphodiester phosphodiesterase (Glycerophosphoglycerol) | H2O + Glycerophosphoglycerol <=> H+ + Glycerol-3-phosphate + Glycerol | cytosol | 3.1.4.46 | 1590_._371_._peg_._2588 or 1590_._371_._peg_._2982 or 1590_._371_._peg_._606 | -
isopentadecanoyl-CDPdiacylglycerol:sn-glycerol-3-phosphate 3-phosphatidyltransferase | Glycerol-3-phosphate + CDP-1,2-diisopentadecanoylglycerol <=> CMP + Diisopentadecanoylphosphatidylglycerophosphate | cytosol | 2.7.8.5 | 1590_._371_._peg_._796 | -
anteisopentadecanoyl-CDPdiacylglycerol:sn-glycerol-3-phosphate 3-phosphatidyltransferase | Glycerol-3-phosphate + CDP-1,2-dianteisopentadecanoylglycerol <=> CMP + Dianteisopentadecanoylphosphatidylglycerophosphate | cytosol | 2.7.8.5 | 1590_._371_._peg_._796 | -
Phosphatidylglycerol synthase (n-C16:0) | Glycerol-3-phosphate + CDP-1,2-dihexadecanoylglycerol <=> CMP + Phosphatidylglycerophosphate dihexadecanoyl | cytosol | 2.7.8.5 | 1590_._371_._peg_._796 | -
Phosphatidylglycerol synthase (n-C18:1) | Glycerol-3-phosphate + CDP-1,2-dioctadec-11-enoylglycerol <=> CMP + Phosphatidylglycerophosphate dioctadec-11-enoyl | cytosol | 2.7.8.5 | 1590_._371_._peg_._796 | -
isohexadecanoyl-CDPdiacylglycerol:sn-glycerol-3-phosphate 3-phosphatidyltransferase | Glycerol-3-phosphate + CDP-1,2-diisohexadecanoylglycerol <=> CMP + Diisohexadecanoylphosphatidylglycerophosphate | cytosol | 2.7.8.5 | 1590_._371_._peg_._796 | -
Phosphatidylglycerol synthase (n-C18:0) | Glycerol-3-phosphate + CDP-1,2-dioctadecanoylglycerol <=> CMP + Phosphatidylglycerophosphate dioctadecanoyl | cytosol | 2.7.8.5 | 1590_._371_._peg_._796 | -
Phosphatidylglycerol synthase (n-C14:1) | Glycerol-3-phosphate + CDP-1,2-ditetradec-7-enoylglycerol <=> CMP + Phosphatidylglycerophosphate ditetradec-7-enoyl | cytosol | 2.7.8.5 | 1590_._371_._peg_._796 | -
Phosphatidylglycerol synthase (n-C14:0) | Glycerol-3-phosphate + CDP-1,2-ditetradecanoylglycerol <=> CMP + Phosphatidylglycerophosphate ditetradecanoyl | cytosol | 2.7.8.5 | 1590_._371_._peg_._796 | -
isoheptadecanoyl-CDPdiacylglycerol:sn-glycerol-3-phosphate 3-phosphatidyltransferase | Glycerol-3-phosphate + CDP-1,2-diisoheptadecanoylglycerol <=> CMP + Diisoheptadecanoylphosphatidylglycerophosphate | cytosol | 2.7.8.5 | 1590_._371_._peg_._796 | -
isoheptadecanoyl-Phosphatidylglycerophosphate phosphohydrolase | H2O + Diisoheptadecanoylphosphatidylglycerophosphate => Phosphate + H+ + Diisoheptadecanoylphosphatidylglycerol | cytosol | 3.1.3.27 | - | -
isoheptadecanoyl-cardiolipin synthase | 2 Diisoheptadecanoylphosphatidylglycerol => Glycerol + Isoheptadecanoylcardiolipin (B. subtilis) | cytosol | - | - | -
isotetradecanoyl-CDPdiacylglycerol:sn-glycerol-3-phosphate 3-phosphatidyltransferase | Glycerol-3-phosphate + CDP-1,2-diisotetradecanoylglycerol <=> CMP + Diisotetradecanoylphosphatidylglycerophosphate | cytosol | 2.7.8.5 | 1590_._371_._peg_._796 | -
Phosphatidylglycerol synthase (n-C12:0) | Glycerol-3-phosphate + CDP-1,2-didodecanoylglycerol <=> CMP + Phosphatidylglycerophosphate didodecanoyl | cytosol | 2.7.8.5 | 1590_._371_._peg_._796 | -
Phosphatidylglycerol synthase (n-C16:1) | Glycerol-3-phosphate + CDP-1,2-dihexadec-9-enoylglycerol <=> CMP + Phosphatidylglycerophosphate dihexadec-9-enoyl | cytosol | 2.7.8.5 | 1590_._371_._peg_._796 | -
isoheptadecanoyl-glycerol-3-phosphate O-acyltransferase | Glycerol-3-phosphate + fa11coa => CoA + 1-isoheptadecanoyl-sn-glycerol 3-phosphate | cytosol | 2.3.1.15 | - | -
isoheptadecanoyl-1-acylglycerol-3-phosphate O-acyltransferase | fa11coa + 1-isoheptadecanoyl-sn-glycerol 3-phosphate => CoA + H+ + 1,2-diisoheptadecanoyl-sn-glycerol 3-phosphate | cytosol | 2.3.1.51 | - | -
isoheptadecanoyl-phosphatidate cytidylyltransferase | CTP + 1,2-diisoheptadecanoyl-sn-glycerol 3-phosphate <=> PPi + H+ + CDP-1,2-diisoheptadecanoylglycerol | cytosol | 2.7.7.41 | 1590_._371_._peg_._559 | -
isoheptadecanoyl-CDPdiacylglycerol-serine O-phosphatidyltransferase | L-Serine + CDP-1,2-diisoheptadecanoylglycerol => CMP + 2 H+ + Diisoheptadecanoylphosphatidylserine | cytosol | 2.7.8.8 | - | -
isoheptadecanoyl-phosphatidylserine decarboxylase | 2 H+ + Diisoheptadecanoylphosphatidylserine => CO2 + Diisoheptadecanoylphosphatidylethanolamine | cytosol | 4.1.1.65 | - | -
isoheptadecanoyl-phosphatidic acid phosphatase | H2O + 1,2-diisoheptadecanoyl-sn-glycerol 3-phosphate => Phosphate + H+ + 1,2-Diisoheptadecanoyl-sn-glycerol | cytosol | 3.1.3.4 | - | -
isoheptadecanoyl-UDP-glucosyltransferase (monoglucosyl) | UDP-glucose + 1,2-Diisoheptadecanoyl-sn-glycerol => UDP + Monoglucosyl-1,2 diisoheptadecanoylglycerol | cytosol | - | - | -
isoheptadecanoyl-UDP-glucosyltransferase (diglucosyl) | UDP-glucose + Monoglucosyl-1,2 diisoheptadecanoylglycerol => UDP + Diglucosyl-1,2 diisoheptadecanoylglycerol | cytosol | - | - | -
isoheptadecanoyl-lipoteichoic acid synthesis (n=24), linked, unsubstituted | 24 CDPglycerol + Diglucosyl-1,2 diisoheptadecanoylglycerol => 24 CMP + 24 H+ + Isoheptadecanoyllipoteichoic acid (n=24), linked, unsubstituted | cytosol | 2.7.8.12 | - | -
isoheptadecanoyl-lipoteichoic acid synthesis (n=24), linked, glucose substituted | 24 UDP-glucose + Isoheptadecanoyllipoteichoic acid (n=24), linked, unsubstituted <=> 24 UDP + Isoheptadecanoyllipoteichoic acid (n=24), linked, glucose substituted | cytosol | 2.4.1.52 | 1590_._371_._peg_._2961 or 1590_._371_._peg_._2966 or 1590_._371_._peg_._2967 or 1590_._371_._peg_._2968 | -
isoheptadecanoyl-lipoteichoic acid synthesis (n=24), unlinked, D-alanine substituted | 24 ATP + 24 D-Alanine + Isoheptadecanoyllipoteichoic acid (n=24), linked, unsubstituted => 24 PPi + 24 AMP + 48 H+ + Isoheptadecanoyllipoteichoic acid (n=24), linked, D-alanine substituted | cytosol | - | 1590_._371_._peg_._2771 | -
isoheptadecanoyl-lipoteichoic acid synthesis (n=24), linked, N-acetylglucosamine substituted | 24 UDP-N-acetylglucosamine + Isoheptadecanoyllipoteichoic acid (n=24), linked, unsubstituted => 24 UDP + Isoheptadecanoyllipoteichoic acid (n=24), linked, N-acetyl-D-glucosamine | cytosol | 2.7.8.- | - | -
Lysophospholipase L2 (2-acylglycerophosphotidate, n-C18:0) | 2 H+ + Glycerol-3-phosphate + ocdca => H2O + 2-octadecanoyl-sn-glycerol 3-phosphate | cytosol | 3.1.1.5 | - | -
Phospholipase A1 (phosphatidate, n-C18:0) (periplasm) | H+ + ocdca + 2-octadecanoyl-sn-glycerol 3-phosphate => H2O + 1,2-dioctadecanoyl-sn-glycerol 3-phosphate | cytosol | 3.1.1.32 | - | -
CDP-diacylglycerol synthetase (n-C18:0) | CTP + 1,2-dioctadecanoyl-sn-glycerol 3-phosphate <=> PPi + H+ + CDP-1,2-dioctadecanoylglycerol | cytosol | 2.7.7.41 | 1590_._371_._peg_._559 | -
Phosphatidate phosphatase (n-C18:0) | H2O + 1,2-dioctadecanoyl-sn-glycerol 3-phosphate => Phosphate + H+ + 1,2-Diacyl-sn-glycerol dioctadecanoyl | cytosol | 3.1.3.4 | - | -
stearoyl-UDP-glucosyltransferase (monoglucosyl) | UDP-glucose + 1,2-Diacyl-sn-glycerol dioctadecanoyl => UDP + Monoglucosyl-1,2 distearoylglycerol | cytosol | - | - | -
stearoyl-UDP-glucosyltransferase (diglucosyl) | UDP-glucose + Monoglucosyl-1,2 distearoylglycerol => UDP + Diglucosyl-1,2 distearoylglycerol | cytosol | - | - | -
stearoyl-lipoteichoic acid synthesis (n=24), linked, unsubstituted | 24 CDPglycerol + Diglucosyl-1,2 distearoylglycerol => 24 CMP + 24 H+ + Stearoyllipoteichoic acid (n=24), linked, unsubstituted | cytosol | 2.7.8.12 | - | -
stearoyl-lipoteichoic acid synthesis (n=24), linked, glucose substituted | 24 UDP-glucose + Stearoyllipoteichoic acid (n=24), linked, unsubstituted <=> 24 UDP + Stearoyllipoteichoic acid (n=24), linked, glucose substituted | cytosol | 2.4.1.52 | 1590_._371_._peg_._2961 or 1590_._371_._peg_._2966 or 1590_._371_._peg_._2967 or 1590_._371_._peg_._2968 | -
stearoyl-lipoteichoic acid synthesis (n=24), unlinked, D-alanine substituted | 24 ATP + 24 D-Alanine + Stearoyllipoteichoic acid (n=24), linked, unsubstituted => 24 PPi + 24 AMP + 48 H+ + Stearoyllipoteichoic acid (n=24), linked, D-alanine substituted | cytosol | - | 1590_._371_._peg_._2771 | -
stearoyl-lipoteichoic acid synthesis (n=24), linked, N-acetylglucosamine substituted | 24 UDP-N-acetylglucosamine + Stearoyllipoteichoic acid (n=24), linked, unsubstituted => 24 UDP + Stearoyllipoteichoic acid (n=24), linked, N-acetyl-D-glucosamine | cytosol | 2.7.8.- | - | -
anteisoheptadecanoyl-CDPdiacylglycerol-serine O-phosphatidyltransferase | L-Serine + CDP-1,2-dianteisoheptadecanoylglycerol => CMP + 2 H+ + Dianteisoheptadecanoylphosphatidylserine | cytosol | 2.7.8.8 | - | -
anteisoheptadecanoyl-phosphatidylserine decarboxylase | 2 H+ + Dianteisoheptadecanoylphosphatidylserine => CO2 + Dianteisoheptadecanoylphosphatidylethanolamine | cytosol | 4.1.1.65 | - | -
anteisoheptadecanoyl-phosphatidic acid phosphatase | H2O + 1,2-dianteisoheptadecanoyl-sn-glycerol 3-phosphate => Phosphate + H+ + 1,2-Dianteisoheptadecanoyl-sn-glycerol | cytosol | 3.1.3.4 | - | -
anteisoheptadecanoyl-UDP-glucosyltransferase (monoglucosyl) | UDP-glucose + 1,2-Dianteisoheptadecanoyl-sn-glycerol => UDP + Monoglucosyl-1,2 dianteisoheptadecanoylglycerol | cytosol | - | - | -
anteisoheptadecanoyl-UDP-glucosyltransferase (diglucosyl) | UDP-glucose + Monoglucosyl-1,2 dianteisoheptadecanoylglycerol => UDP + Diglucosyl-1,2 dianteisoheptadecanoylglycerol | cytosol | - | - | -
anteisoheptadecanoyl-lipoteichoic acid synthesis (n=24), linked, unsubstituted | 24 CDPglycerol + Diglucosyl-1,2 dianteisoheptadecanoylglycerol => 24 CMP + 24 H+ + Anteisoheptadecanoyllipoteichoic acid (n=24), linked, unsubstituted | cytosol | 2.7.8.12 | - | -
anteisoheptadecanoyl-lipoteichoic acid synthesis (n=24), linked, glucose substituted | 24 UDP-glucose + Anteisoheptadecanoyllipoteichoic acid (n=24), linked, unsubstituted <=> 24 UDP + Anteisoheptadecanoyllipoteichoic acid (n=24), linked, glucose substituted | cytosol | 2.4.1.52 | 1590_._371_._peg_._2961 or 1590_._371_._peg_._2966 or 1590_._371_._peg_._2967 or 1590_._371_._peg_._2968 | -
anteisoheptadecanoyl-lipoteichoic acid synthesis (n=24), unlinked, D-alanine substituted | 24 ATP + 24 D-Alanine + Anteisoheptadecanoyllipoteichoic acid (n=24), linked, unsubstituted => 24 PPi + 24 AMP + 48 H+ + Anteisoheptadecanoyllipoteichoic acid (n=24), linked, D-alanine substituted | cytosol | - | 1590_._371_._peg_._2771 | -
anteisoheptadecanoyl-lipoteichoic acid synthesis (n=24), linked, N-acetylglucosamine substituted | 24 UDP-N-acetylglucosamine + Anteisoheptadecanoyllipoteichoic acid (n=24), linked, unsubstituted => 24 UDP + Anteisoheptadecanoyllipoteichoic acid (n=24), linked, N-acetyl-D-glucosamine | cytosol | 2.7.8.- | - | -
12-methyl-tetra-decanoyl-ACP:[acyl-carrier-protein] transferase | CoA + 2 H+ + 12-methyl-tetra-decanoyl-ACP <=> fa4coa + ACP | cytosol | 2.3.1.0 | 1590_._371_._peg_._2501 | -
12-methyl-tridecanoyl-ACP:[acyl-carrier-protein] transferase | CoA + 2 H+ + 12-methyl-tridecanoyl-ACP <=> fa1coa + ACP | cytosol | 2.3.1.0 | 1590_._371_._peg_._2501 | -
15-methyl-hexa-decanoyl-ACP:[acyl-carrier-protein] transferase | CoA + 2 H+ + 15-methyl-hexa-decanoyl-ACP <=> fa11coa + ACP | cytosol | 2.3.1.0 | 1590_._371_._peg_._2501 | -
14-methyl-pentadecanoyl-ACP:[acyl-carrier-protein] transferase | CoA + 2 H+ + 14-methyl-pentadecanoyl-ACP <=> fa6coa + ACP | cytosol | 2.3.1.0 | 1590_._371_._peg_._2501 | -
3-methylbutanoyl-CoA:[acyl-carrier-protein] transferase | Isovaleryl-CoA + ACP <=> CoA + H+ + isovaleryl-ACP | cytosol | 2.3.1.0 | 1590_._371_._peg_._2501 | -
3-methylbutanoyl-ACP:malonyl-[acyl-carrier-protein] C-acyltransferase (decarboxylating) | Malonyl-acyl-carrierprotein- + isovaleryl-ACP => CO2 + ACP + 5-methyl-3-oxo-hexanoyl-ACP | cytosol | 2.3.1.0 | (1590_._371_._peg_._2503 or 1590_._371_._peg_._924) and 1590_._371_._peg_._2499 | -
5-methyl-3-oxo-hexanoyl-ACP:NADP+ oxidoreductase | NADPH + H+ + 5-methyl-3-oxo-hexanoyl-ACP => NADP + 5-methyl-3-hydroxy-hexanoyl-ACP | cytosol | 1.1.1.0 | - | -
5-methyl-3-hydroxy-hexanoyl-ACP hydro-lyase | 5-methyl-3-hydroxy-hexanoyl-ACP => H2O + 5-methyl-trans-hex-2-enoyl-ACP | cytosol | 4.2.1.0 | - | -
5-methyl-trans-hex-2-enoyl-ACP:NAD+ oxidoreductase (A-specific) | NADH + H+ + 5-methyl-trans-hex-2-enoyl-ACP => NAD + 5-methyl-hexanoyl-ACP | cytosol | 1.3.1.0 | 1590_._371_._peg_._2493 | -
5-methyl-hexanoyl-ACP:malonyl-[acyl-carrier-protein] C-acyltransferase (decarboxylating) | Malonyl-acyl-carrierprotein- + 5-methyl-hexanoyl-ACP => CO2 + ACP + 7-methyl-3-oxo-octanoyl-ACP | cytosol | 2.3.1.0 | (1590_._371_._peg_._2503 or 1590_._371_._peg_._924) and 1590_._371_._peg_._2499 | -
7-methyl-3-oxo-octanoyl-ACP:NADP+ oxidoreductase | NADPH + H+ + 7-methyl-3-oxo-octanoyl-ACP => NADP + 7-methyl-3-hydroxy-octanoyl-ACP | cytosol | 1.1.1.0 | - | -
7-methyl-3-hydroxy-octanoyl-ACP hydro-lyase | 7-methyl-3-hydroxy-octanoyl-ACP => H2O + 7-methyl-trans-oct-2-enoyl-ACP | cytosol | 4.2.1.0 | - | -
7-methyl-trans-oct-2-enoyl-ACP:NAD+ oxidoreductase (A-specific) | NADH + H+ + 7-methyl-trans-oct-2-enoyl-ACP => NAD + 7-methyl-octanoyl-ACP | cytosol | 1.3.1.0 | 1590_._371_._peg_._2493 | -
7-methyl-octanoyl-ACP:malonyl-[acyl-carrier-protein] C-acyltransferase (decarboxylating) | Malonyl-acyl-carrierprotein- + 7-methyl-octanoyl-ACP => CO2 + ACP + 9-methyl-3-oxo-decanoyl-ACP | cytosol | 2.3.1.0 | (1590_._371_._peg_._2503 or 1590_._371_._peg_._924) and 1590_._371_._peg_._2499 | -
9-methyl-3-oxo-decanoyl-ACP:NADP+ oxidoreductase | NADPH + H+ + 9-methyl-3-oxo-decanoyl-ACP => NADP + 9-methyl-3-hydroxy-decanoyl-ACP | cytosol | 1.1.1.0 | - | -
9-methyl-3-hydroxy-decanoyl-ACP hydro-lyase | 9-methyl-3-hydroxy-decanoyl-ACP => H2O + 9-methyl-trans-dec-2-enoyl-ACP | cytosol | 4.2.1.0 | - | -
9-methyl-trans-dec-2-enoyl-ACP:NAD+ oxidoreductase (A-specific) | NADH + H+ + 9-methyl-trans-dec-2-enoyl-ACP => NAD + 9-methyl-decanoyl-ACP | cytosol | 1.3.1.0 | 1590_._371_._peg_._2493 | -
9-methyl-decanoyl-ACP:malonyl-[acyl-carrier-protein] C-acyltransferase (decarboxylating) | Malonyl-acyl-carrierprotein- + 9-methyl-decanoyl-ACP => CO2 + ACP + 11-methyl-3-oxo-dodecanoyl-ACP | cytosol | 2.3.1.0 | (1590_._371_._peg_._2503 or 1590_._371_._peg_._924) and 1590_._371_._peg_._2499 | -
11-methyl-3-oxo-dodecanoyl-ACP:NADP+ oxidoreductase | NADPH + H+ + 11-methyl-3-oxo-dodecanoyl-ACP => NADP + 11-methyl-3-hydroxy-dodecanoyl-ACP | cytosol | 1.1.1.0 | - | -
11-methyl-3-hydroxy-dodecanoyl-ACP hydro-lyase | 11-methyl-3-hydroxy-dodecanoyl-ACP => H2O + 11-methyl-trans-dodec-2-enoyl-ACP | cytosol | 4.2.1.0 | - | -
11-methyl-trans-dodec-2-enoyl-ACP:NAD+ oxidoreductase (A-specific) | NADH + H+ + 11-methyl-trans-dodec-2-enoyl-ACP => NAD + 11-methyl-dodecanoyl-ACP | cytosol | 1.3.1.0 | 1590_._371_._peg_._2493 | -
11-methyl-dodecanoyl-ACP:malonyl-[acyl-carrier-protein] C-acyltransferase (decarboxylating) | Malonyl-acyl-carrierprotein- + 11-methyl-dodecanoyl-ACP => CO2 + ACP + 13-methyl-3-oxo-tetra-decanoyl-ACP | cytosol | 2.3.1.0 | (1590_._371_._peg_._2503 or 1590_._371_._peg_._924) and 1590_._371_._peg_._2499 | -
13-methyl-3-oxo-tetra-decanoyl-ACP:NADP+ oxidoreductase | NADPH + H+ + 13-methyl-3-oxo-tetra-decanoyl-ACP => NADP + 13-methyl-3-hydroxy-tetra-decanoyl-ACP | cytosol | 1.1.1.0 | - | -
13-methyl-3-hydroxy-tetra-decanoyl-ACP hydro-lyase | 13-methyl-3-hydroxy-tetra-decanoyl-ACP => H2O + 13-methyl-trans-tetra-dec-2-enoyl-ACP | cytosol | 4.2.1.0 | - | -
13-methyl-trans-tetra-dec-2-enoyl-ACP:NAD+ oxidoreductase (A-specific) | NADH + H+ + 13-methyl-trans-tetra-dec-2-enoyl-ACP => NAD + 13-methyl-tetra-decanoyl-ACP | cytosol | 1.3.1.0 | 1590_._371_._peg_._2493 | -
13-methyl-tetra-decanoyl-ACP:malonyl-[acyl-carrier-protein] C-acyltransferase (decarboxylating) | Malonyl-acyl-carrierprotein- + 13-methyl-tetra-decanoyl-ACP => CO2 + ACP + 15-methyl-3-oxo-hexa-decanoyl-ACP | cytosol | 2.3.1.0 | (1590_._371_._peg_._2503 or 1590_._371_._peg_._924) and 1590_._371_._peg_._2499 | -
15-methyl-3-oxo-hexa-decanoyl-ACP:NADP+ oxidoreductase | NADPH + H+ + 15-methyl-3-oxo-hexa-decanoyl-ACP => NADP + 15-methyl-3-hydroxy-hexa-decanoyl-ACP | cytosol | 1.1.1.0 | - | -
15-methyl-3-hydroxy-hexa-decanoyl-ACP hydro-lyase | 15-methyl-3-hydroxy-hexa-decanoyl-ACP => H2O + 15-methyl-trans-hexa-dec-2-enoyl-ACP | cytosol | 4.2.1.0 | - | -
15-methyl-trans-hexa-dec-2-enoyl-ACP:NAD+ oxidoreductase (A-specific) | NADH + H+ + 15-methyl-trans-hexa-dec-2-enoyl-ACP => NAD + 15-methyl-hexa-decanoyl-ACP | cytosol | 1.3.1.0 | 1590_._371_._peg_._2493 | -
4-methyl-3-oxo-hexanoyl-ACP:NADP+ oxidoreductase | NADPH + H+ + 4-methyl-3-oxo-hexanoyl-ACP => NADP + 4-methyl-3-hydroxy-hexanoyl-ACP | cytosol | 1.1.1.0 | - | -
4-methyl-3-hydroxy-hexanoyl-ACP hydro-lyase | 4-methyl-3-hydroxy-hexanoyl-ACP => H2O + 4-methyl-trans-hex-2-enoyl-ACP | cytosol | 4.2.1.0 | - | -
4-methyl-trans-hex-2-enoyl-ACP:NAD+ oxidoreductase (A-specific) | NADH + H+ + 4-methyl-trans-hex-2-enoyl-ACP => NAD + 4-methyl-hexanoyl-ACP | cytosol | 1.3.1.0 | 1590_._371_._peg_._2493 | -
4-methyl-hexanoyl-ACP:malonyl-[acyl-carrier-protein] C-acyltransferase (decarboxylating) | Malonyl-acyl-carrierprotein- + 4-methyl-hexanoyl-ACP => CO2 + ACP + 6-methyl-3-oxo-octanoyl-ACP | cytosol | 2.3.1.0 | (1590_._371_._peg_._2503 or 1590_._371_._peg_._924) and 1590_._371_._peg_._2499 | -
6-methyl-3-oxo-octanoyl-ACP:NADP+ oxidoreductase | NADPH + H+ + 6-methyl-3-oxo-octanoyl-ACP => NADP + 6-methyl-3-hydroxy-octanoyl-ACP | cytosol | 1.1.1.0 | - | -
6-methyl-3-hydroxy-octanoyl-ACP hydro-lyase | 6-methyl-3-hydroxy-octanoyl-ACP => H2O + 6-methyl-trans-oct-2-enoyl-ACP | cytosol | 4.2.1.0 | - | -
6-methyl-trans-oct-2-enoyl-ACP:NAD+ oxidoreductase (A-specific) | NADH + H+ + 6-methyl-trans-oct-2-enoyl-ACP => NAD + 6-methyl-octanoyl-ACP | cytosol | 1.3.1.0 | 1590_._371_._peg_._2493 | -
6-methyl-octanoyl-ACP:malonyl-[acyl-carrier-protein] C-acyltransferase (decarboxylating) | Malonyl-acyl-carrierprotein- + 6-methyl-octanoyl-ACP => CO2 + ACP + 8-methyl-3-oxo-decanoyl-ACP | cytosol | 2.3.1.0 | (1590_._371_._peg_._2503 or 1590_._371_._peg_._924) and 1590_._371_._peg_._2499 | -
8-methyl-3-oxo-decanoyl-ACP:NADP+ oxidoreductase | NADPH + H+ + 8-methyl-3-oxo-decanoyl-ACP => NADP + 8-methyl-3-hydroxy-decanoyl-ACP | cytosol | 1.1.1.0 | - | -
8-methyl-3-hydroxy-decanoyl-ACP hydro-lyase | 8-methyl-3-hydroxy-decanoyl-ACP => H2O + 8-methyl-trans-dec-2-enoyl-ACP | cytosol | 4.2.1.0 | - | -
8-methyl-trans-dec-2-enoyl-ACP:NAD+ oxidoreductase (A-specific) | NADH + H+ + 8-methyl-trans-dec-2-enoyl-ACP => NAD + 8-methyl-decanoyl-ACP | cytosol | 1.3.1.0 | 1590_._371_._peg_._2493 | -
8-methyl-decanoyl-ACP:malonyl-[acyl-carrier-protein] C-acyltransferase (decarboxylating) | Malonyl-acyl-carrierprotein- + 8-methyl-decanoyl-ACP => CO2 + ACP + 10-methyl-3-oxo-dodecanoyl-ACP | cytosol | 2.3.1.0 | (1590_._371_._peg_._2503 or 1590_._371_._peg_._924) and 1590_._371_._peg_._2499 | -
10-methyl-3-oxo-dodecanoyl-ACP:NADP+ oxidoreductase | NADPH + H+ + 10-methyl-3-oxo-dodecanoyl-ACP => NADP + 10-methyl-3-hydroxy-dodecanoyl-ACP | cytosol | 1.1.1.0 | - | -
10-methyl-3-hydroxy-dodecanoyl-ACP hydro-lyase | 10-methyl-3-hydroxy-dodecanoyl-ACP => H2O + 10-methyl-trans-dodec-2-enoyl-ACP | cytosol | 4.2.1.0 | - | -
10-methyl-trans-dodec-2-enoyl-ACP:NAD+ oxidoreductase (A-specific) | NADH + H+ + 10-methyl-trans-dodec-2-enoyl-ACP => NAD + 10-methyl-dodecanoyl-ACP | cytosol | 1.3.1.0 | 1590_._371_._peg_._2493 | -
10-methyl-dodecanoyl-ACP:malonyl-[acyl-carrier-protein] C-acyltransferase (decarboxylating) | Malonyl-acyl-carrierprotein- + 10-methyl-dodecanoyl-ACP => CO2 + ACP + 12-methyl-3-oxo-tetra-decanoyl-ACP | cytosol | 2.3.1.0 | (1590_._371_._peg_._2503 or 1590_._371_._peg_._924) and 1590_._371_._peg_._2499 | -
12-methyl-3-oxo-tetra-decanoyl-ACP:NADP+ oxidoreductase | NADPH + H+ + 12-methyl-3-oxo-tetra-decanoyl-ACP => NADP + 12-methyl-3-hydroxy-tetra-decanoyl-ACP | cytosol | 1.1.1.0 | - | -
12-methyl-3-hydroxy-tetra-decanoyl-ACP hydro-lyase | 12-methyl-3-hydroxy-tetra-decanoyl-ACP => H2O + 12-methyl-trans-tetra-dec-2-enoyl-ACP | cytosol | 4.2.1.0 | - | -
12-methyl-trans-tetra-dec-2-enoyl-ACP:NAD+ oxidoreductase (A-specific) | NADH + H+ + 12-methyl-trans-tetra-dec-2-enoyl-ACP => NAD + 12-methyl-tetra-decanoyl-ACP | cytosol | 1.3.1.0 | 1590_._371_._peg_._2493 | -
12-methyl-tetra-decanoyl-ACP:malonyl-[acyl-carrier-protein] C-acyltransferase (decarboxylating) | Malonyl-acyl-carrierprotein- + 12-methyl-tetra-decanoyl-ACP => CO2 + ACP + 14-methyl-3-oxo-hexa-decanoyl-ACP | cytosol | 2.3.1.0 | (1590_._371_._peg_._2503 or 1590_._371_._peg_._924) and 1590_._371_._peg_._2499 | -